Gut microbiome atlas model msp_0488: Tyrosine metabolism
Organism: Acidaminococcus massiliensis (metagenomic species pangenome msp_0488)
8 reactions.
The model file names no subsystems; reactions are grouped by the subsystem or pathway that their identifiers have in BiGG, VMH, KEGG or MetaCyc, so a group may be only a fragment of its pathway.

- H2O + 3-Fumarylpyruvate -> Pyruvate + H+ + Fumarate in the cytosol. 3-Fumarylpyruvate acylhydrolase (EC 3.7.1.5), no gene assigned.
- 2,4-Dihydroxyhept-2-enedioate -> Pyruvate + 4-Oxobutanoate in the cytosol. rxn01203 (EC 4.1.2.-), no gene assigned.
- NADH + O2 + H+ + 4-Hydroxyphenylacetate -> H2O + NAD + Homoprotocatechuate in the cytosol. 4-hydroxyphenylacetate,NADH:oxygen oxidoreductase (3-hydroxylating) (EC 1.14.13.3), no gene assigned.
- NADH + O2 + H+ + 3-Hydroxyphenylacetate -> H2O + NAD + Homoprotocatechuate in the cytosol. 3-Hydroxyphenylacetate,NADH:oxygen oxidoreductase (3-hydroxylating) (EC 1.14.13.3), no gene assigned.
- 5-Carboxymethyl-2-hydroxymuconate -> 5-Carboxy-2-oxohept-3-enedioate in the cytosol. 5-Carboxymethyl-2-hydroxymuconate (EC 5.3.3.10), no gene assigned.
- H+ + 5-Carboxy-2-oxohept-3-enedioate -> CO2 + 2-Hydroxyhepta-2,4-dienedioate in the cytosol. 5-Oxopent-3-ene-1,2,5-tricarboxylate carboxy-lyase (EC 4.1.1.68), no gene assigned.
- 2-Hydroxyhepta-2,4-dienedioate -> 2-Oxohept-3-enedioate in the cytosol. rxn02885 (EC 5.3.3.-), no gene assigned.
- NADH + H+ + 3,4-Dihydroxymandelaldehyde -> NAD + 3,4-Dihydroxyphenylethyleneglycol in the cytosol. 3,4-Dihydroxyphenylethyleneglycol:NAD+ oxidoreductase (EC 1.1.1.1), no gene assigned.